Lipopolysaccharide biosynthesis in Prevotella bivia DSM 20514
Subsystem of AGORA 1.03 Prevotella bivia DSM 20514, a genome-scale metabolic model of Prevotella bivia DSM 20514. It holds 30 reactions and 11 genes.

reaction | equation | compartment | EC | gene rule | PMID
KDOPSr: 3-deoxy-D-manno-octulosonic-acid 8-phosphate synthease, reversible | D-Arabinose 5-phosphate + H2O + Phosphoenolpyruvate <-> 3-Deoxy-D-manno-octulosonate 8-phosphate + phosphate | cytosol | - | g.27853.CDS.2009 | -
KDOPP: 3-deoxy-manno-octulosonate-8-phosphatase | H2O + 3-Deoxy-D-manno-octulosonate 8-phosphate -> 3-Deoxy-D-manno-2-octulosonate + phosphate | cytosol | 3.1.3.45 | g.27853.CDS.596 | -
KDOCT2: 3-deoxy-manno-octulosonate cytidylyltransferase | CTP + 3-Deoxy-D-manno-2-octulosonate -> CMP-3-deoxy-D-manno-octulosonate + Diphosphate | cytosol | 2.7.7.38 | g.27853.CDS.394 or g.27853.CDS.1203 | -
CDOSKT: 3-deoxy-D-manno-octulosonic acid transferase | CMP-3-deoxy-D-manno-octulosonate + KDO-lipid IV(A) <-> CMP + H+ + KDO(2)-lipid IV(A) | cytosol | - | g.27853.CDS.1827 | -
EDTXS1: Endotoxin Synthesis (lauroyl transferase) | Dodecanoyl-ACP (n-C12:0ACP) + KDO(2)-lipid IV(A) -> acyl carrier protein + KDO(2)-lipid IV(A) with laurate | cytosol | 2.3.1.241 | g.27853.CDS.1182 | -
EDTXS2: Endotoxin Synthesis (myristoyl transferase) | KDO(2)-lipid IV(A) with laurate + Myristoyl-ACP (n-C14:0ACP) -> acyl carrier protein + KDO(2)-lipid (A) | cytosol | 2.3.1.243 | unknown gene | -
HEPT1: heptosyltransferase I (LPS core synthesis) | ADP-L-glycero-D-manno-heptose + KDO(2)-lipid (A) -> ADP + H+ + heptosyl-kdo2-lipidA | cytosol | 2.4 | unknown gene | -
HEPT2: heptosyltransferase II (LPS core synthesis) | ADP-L-glycero-D-manno-heptose + heptosyl-kdo2-lipidA -> ADP + H+ + heptosyl-heptosyl-kdo2-lipidA | cytosol | 2 | unknown gene | -
HEPK1: LPS heptose kinase I (LPS core synthesis) | ATP + heptosyl-heptosyl-kdo2-lipidA -> ADP + H+ + phospho-heptosyl-heptosyl-kdo2-lipidA | cytosol | - | unknown gene | -
HEPT3: heptosyltransferase III (LPS core synthesis) | ADP-L-glycero-D-manno-heptose + phospho-heptosyl-heptosyl-kdo2-lipidA -> ADP + H+ + heptosyl-phospho-heptosyl-heptosyl-kdo2-lipidA | cytosol | - | unknown gene | -
HEPK2: LPS heptose kinase II (LPS core synthesis) | ATP + heptosyl-phospho-heptosyl-heptosyl-kdo2-lipidA -> ADP + H+ + phospho-heptosyl-phospho-heptosyl-heptosyl-kdo2-lipidA | cytosol | - | unknown gene | -
MOAT3C: 3-deoxy-D-manno-octulosonic acid transferase III (LPS core biosynthesis) | CMP-3-deoxy-D-manno-octulosonate + phospho-heptosyl-phospho-heptosyl-heptosyl-kdo2-lipidA -> CMP + H+ + kdo-phospho-heptosyl-phospho-heptosyl-heptosyl-kdo2-lipidA | cytosol | - | unknown gene | -
RHAT1: rhamnosyltransferase I (LPS core biosynthesis) | dTDP-L-rhamnose + kdo-phospho-heptosyl-phospho-heptosyl-heptosyl-kdo2-lipidA -> dTDP + H+ + inner core oligosaccharide lipid A (E coli) | cytosol | - | unknown gene | -
GLCTR1: glucosyltransferase I (LPS core synthesis) | inner core oligosaccharide lipid A (E coli) + UDPglucose -> glucosyl-inner core oligosaccharide lipid A + H+ + UDP | cytosol | - | unknown gene | -
GALT1: galactosyltransferase I (LPS core synthesis) | glucosyl-inner core oligosaccharide lipid A + UDPglucose -> galactosyl-glucosyl-inner core oligosaccharide lipid A + H+ + UDP | cytosol | - | unknown gene | -
GLCTR2: glucosyltransferase II (LPS core synthesis) | galactosyl-glucosyl-inner core oligosaccharide lipid A + UDPglucose -> glucosyl-galactosyl-glucosyl-inner core oligosaccharide lipid A + H+ + UDP | cytosol | - | unknown gene | -
GLCTR3: glucosyltransferase III (LPS core synthesis) | glucosyl-galactosyl-glucosyl-inner core oligosaccharide lipid A + UDPglucose -> glucosyl-glucosyl-galactosyl-glucosyl-inner core oligosaccharide lipid A + H+ + UDP | cytosol | - | unknown gene | -
HEPT4: heptosyltransferase IV (LPS core synthesis) | ADP-L-glycero-D-manno-heptose + glucosyl-glucosyl-galactosyl-glucosyl-inner core oligosaccharide lipid A -> ADP + core oligosaccharide lipid A + H+ | cytosol | 2.4.1.56 | unknown gene | -
MOAT: 3-deoxy-D-manno-octulosonic acid transferase | CMP-3-deoxy-D-manno-octulosonate + 2,3,23-Tetrakis(beta-hydroxymyristoyl)-D-glucosaminyl-1,6-beta-D-glucosamine 1,4-bisphosphate -> CMP + H+ + KDO-lipid IV(A) | cytosol | 2.4.99.12 | g.27853.CDS.1827 | -
S7PIr: sedoheptulose 7-phosphate isomerase (reversible) | Sedoheptulose 7-phosphate <-> D-Glycero-D-manno-heptose 7-phosphate | cytosol | - | unknown gene | -
GMHEPK: D-glycero-D-manno-heptose 7-phosphate kinase | ATP + D-Glycero-D-manno-heptose 7-phosphate -> ADP + D-Glycero-D-manno-heptose 1,7-bisphosphate + H+ | cytosol | - | unknown gene | -
GMHEPPA: D-glycero-D-manno-heptose 1,7-bisphosphate phosphatase | D-Glycero-D-manno-heptose 1,7-bisphosphate + H2O -> D-Glycero-D-manno-heptose 1-phosphate + phosphate | cytosol | - | unknown gene | -
GMHEPAT: D-glycero-D-manno-hepose 1-phosphate adenyltransferase | ATP + D-Glycero-D-manno-heptose 1-phosphate + H+ -> ADP-D-glycero-D-manno-heptose + Diphosphate | cytosol | 2.7.7.70 | unknown gene | -
AGMHE: ADP-D-glycero-D-manno-heptose epimerase | ADP-D-glycero-D-manno-heptose -> ADP-L-glycero-D-manno-heptose | cytosol | 5.1.3.20 | unknown gene | -
TDPDRRr: dTDP-4-dehydrorhamnose reductase, reversible | dTDP-4-dehydro-6-deoxy-L-mannose(2-) + H+ + NADPH <-> dTDP-L-rhamnose + NADP+ | cytosol | - | g.27853.CDS.440 or g.27853.CDS.440 | -
UHGADA: UDP-3-O-acetylglucosamine deacetylase | H2O + UDP-3-O-(3-hydroxytetradecanoyl)-N-acetylglucosamine -> acetate + UDP-3-O-(3-hydroxytetradecanoyl)-D-glucosamine | cytosol | 3.5.1.108 | unknown gene | -
U23GAAT: UDP-3-O-(3-hydroxymyristoyl)glucosamine acyltransferase | (R)-3-Hydroxytetradecanoyl-[acyl-carrier protein] + UDP-3-O-(3-hydroxytetradecanoyl)-D-glucosamine -> acyl carrier protein + H+ + UDP-2,3-bis(3-hydroxytetradecanoyl)glucosamine | cytosol | 2.3.1.191 | g.27853.CDS.2162 | -
LPADSS: Lipid A disaccaride synthase | 2,3-Bis(3-hydroxytetradecanoyl)-beta-D-glucosaminyl 1-phosphate + UDP-2,3-bis(3-hydroxytetradecanoyl)glucosamine -> H+ + Lipid A Disaccharide + UDP | cytosol | 2.4.1.182 | g.27853.CDS.1667 | -
TDSK: Tetraacyldisaccharide 4kinase | ATP + Lipid A Disaccharide -> ADP + H+ + 2,3,23-Tetrakis(beta-hydroxymyristoyl)-D-glucosaminyl-1,6-beta-D-glucosamine 1,4-bisphosphate | cytosol | 2.7.1.130 | g.27853.CDS.367 | -
USHD: UDP-sugar hydrolase | H2O + UDP-2,3-bis(3-hydroxytetradecanoyl)glucosamine -> 2 H+ + 2,3-Bis(3-hydroxytetradecanoyl)-beta-D-glucosaminyl 1-phosphate + UMP | cytosol | 3.6.1.54 | g.27853.CDS.1989 | -

Genes: g.27853.CDS.1827, g.27853.CDS.1182, g.27853.CDS.394, g.27853.CDS.1203, g.27853.CDS.596, g.27853.CDS.2009, g.27853.CDS.1667, g.27853.CDS.440, g.27853.CDS.367, g.27853.CDS.2162, g.27853.CDS.1989